SRR9220398.asm1 (Gibbons-Lab/2021_microbiome_course_data): Aromatic Compounds Degradation, B Ketoadipate pathway
Organism: an organism or community that the file does not name
5 reactions and 1 gene.
The model file names no subsystems; reactions are grouped by the subsystem or pathway that their identifiers have in BiGG, VMH, KEGG or MetaCyc, so a group may be only a fragment of its pathway.

reaction | equation | compartment | EC | gene rule | PMID
PCADYOX: Protocatechuate 3 4 dioxygenase | 3,4-Dihydroxybenzoate + O2 → Cis,cis-Butadiene-1,2,4-tricarboxylate + 2 H+ | cytosol | 1.13.11.3 | - | -
MUCCY_kt: 3 carboxy cis cis muconate cycloisomerase | Cis,cis-Butadiene-1,2,4-tricarboxylate + H+ → 4-Carboxymuconolactone | cytosol | 5.5.1.2 | - | -
4CMLCL_kt: 4-CARBOXYMUCONOLACTONE-DECARBOXYLASE-RXN | 4-Carboxymuconolactone + H+ → 5-Oxo-4,5-dihydrofuran-2-acetate + CO2 | cytosol | 4.1.1.44 | k141_1286_6 | -
OXOAEL: 3-oxoadipate enol-lactone hydrolase | 5-Oxo-4,5-dihydrofuran-2-acetate + H2O → 3-Oxoadipate + H+ | cytosol | 3.1.1.24 | - | -
3OADPCOAT: 3-oxoadipate CoA-transferase | 3-Oxoadipate + Succinyl-CoA → 3-Oxoadipyl-CoA + Succinate | cytosol | 2.8.3.6 | - | -